Organism: Bos taurus
Category: Metabolic
Propagated by homology from PW039779

## Description
A triglyceride (TG, triacylglycerol, TAG, or triacylglyceride) is an ester derived from glycerol and three fatty acids. Triglycerides are the main constituents of body fat in humans and other animals, as well as vegetable fat. They are also present in the blood to enable the bidirectional transference of adipose fat and blood glucose from the liver, and are a major component of human skin oils (Wikipedia). De novo biosynthesis of triglycerides is also known as the phosphatidic acid pathway, and it is mainly associated with the liver and adipose tissue. All membrane-localized enzymes are coloured dark green in the image. First, dihydroxyacetone phosphate (or glycerone phosphate) from glycolysis is used by the cytosolic enzyme glycerol-3-phosphate dehydrogenase [NAD(+)] to synthesize sn-glycerol 3-phosphate. Second, the mitochondrial outer membrane enzyme glycerol-3-phosphate acyltransferase esterifies an acyl-group to the sn-1 position of sn-glycerol 3-phosphate to form 1-acyl-sn-glycerol 3-phosphate (lysophosphatidic acid or LPA). The next three steps are localized to the endoplasmic reticulum membrane. The enzyme 1-acyl-sn-glycerol-3-phosphate acyltransferase converts LPA into phosphatidic acid (1,2-diacyl-sn-glycerol 3-phosphate) by esterifying an acyl-group to the sn-2 position of the glycerol backbone. Next, magnesium-dependent phosphatidate phosphatase catalyzes the conversion of phosphatidic acid into diacylglycerol. Last, the enzyme diacylglycerol O-acyltransferase synthesizes triacylglycerol from diacylglycerol and a fatty acyl-CoA.

## Proteins
Glycerol-3-phosphate dehydrogenase [NAD(+)], cytoplasmic (GPD1, Q5EA88); Dihydroxyacetone phosphate acyltransferase (GNPAT, A4IF87); Lipin 1 (LPIN1, E1BPE8); Diacylglycerol O-acyltransferase 1 (DGAT1, Q8MK44); 1-acyl-sn-glycerol-3-phosphate acyltransferase alpha (AGPAT1, Q95JH2)

## Metabolites
Anteisopentacosanoyl-CoA; Coenzyme A; DG(a-25:0/15:0/0:0); Dihydroxyacetone phosphate; Glycerol 3-phosphate; Hydrogen Ion; Isononadecanoyl-CoA; LPA(a-25:0/0:0); NAD; NADH; PA(a-25:0/15:0); Pentadecanoyl-CoA; Phosphate; TG(a-25:0/15:0/i-19:0); Water

## Reactions and transport
1. NADH + Dihydroxyacetone phosphate + Hydrogen Ion => NAD + Glycerol 3-phosphate; enzyme: Glycerol-3-phosphate dehydrogenase [NAD(+)], cytoplasmic (GPD1)
2. Anteisopentacosanoyl-CoA + Glycerol 3-phosphate => Coenzyme A + LPA(a-25:0/0:0); enzyme: Dihydroxyacetone phosphate acyltransferase (GNPAT)
3. Transport: LPA(a-25:0/0:0) [Mitochondrial Outer Membrane] => LPA(a-25:0/0:0) [Endoplasmic Reticulum Membrane]
4. LPA(a-25:0/0:0) + Pentadecanoyl-CoA => Coenzyme A + PA(a-25:0/15:0); enzyme: 1-acyl-sn-glycerol-3-phosphate acyltransferase alpha (AGPAT1)
5. PA(a-25:0/15:0) + Water => DG(a-25:0/15:0/0:0) + Phosphate; enzyme: Lipin 1 (LPIN1)
6. DG(a-25:0/15:0/0:0) + Isononadecanoyl-CoA => Coenzyme A + TG(a-25:0/15:0/i-19:0); enzyme: Diacylglycerol O-acyltransferase 1 (DGAT1)

## Linked pathways
Glycolysis via Dihydroxyacetone phosphate

## References
PMID 8944226

Pathway: De Novo Triacylglycerol Biosynthesis TG(a-25:0/15:0/i-19:0) (SMP0110744, PW111787)